A KEGG organism pathway
Organism: Limnohabitans sp. 103DPR2 (Prokaryotes > Bacteria > Betaproteobacteria > Limnohabitans)
Derived from the reference map by orthology, which does not show that the pathway is active here.

Reaction sequence 1 (genes listed for only part of it)
1. L-Leucine <=> 4-Methyl-2-oxopentanoate. L-Leucine + 2-Oxoglutarate <=> 4-Methyl-2-oxopentanoate + L-Glutamate (R01090, EC 2.6.1.42). Catalysed by branched-chain amino acid aminotransferase: ilvE (L103DPR2_00419).
2. 4-Methyl-2-oxopentanoate + Enzyme N6-(lipoyl)lysine => [Dihydrolipoyllysine-residue (2-methylpropanoyl)transferase] S-(3-methylbutanoyl)dihydrolipoyllysine. Reaction R07601 then R07602. No gene is listed for this step.
3. [Dihydrolipoyllysine-residue (2-methylpropanoyl)transferase] S-(3-methylbutanoyl)dihydrolipoyllysine => 3-Methylbutanoyl-CoA + Enzyme N6-(dihydrolipoyl)lysine. Reaction R04097. No gene is listed for this step.
4. Enzyme N6-(dihydrolipoyl)lysine => Enzyme N6-(lipoyl)lysine. Enzyme N6-(dihydrolipoyl)lysine + NAD+ <=> Enzyme N6-(lipoyl)lysine + NADH + H+ (R07618, EC 1.8.1.4). Catalysed by dihydrolipoyl dehydrogenase: lpd (L103DPR2_01845), lpdA (L103DPR2_01851).
5. From the product of step 3: 3-Methylbutanoyl-CoA => 3-Methylcrotonyl-CoA. 3-Methylbutanoyl-CoA + FAD <=> 3-Methylcrotonyl-CoA + FADH2 (R04095, EC 1.3.8.4, 1.3.8.7). Catalysed by acyl-CoA dehydrogenase: mmgC_1 (L103DPR2_00024), acdA_2 (L103DPR2_00577), acrC_2 (L103DPR2_01878), bbsG (L103DPR2_02663); isovaleryl-CoA dehydrogenase: acdA_1 (L103DPR2_00033).
6. 3-Methylcrotonyl-CoA => 3-Methylglutaconyl-CoA. ATP + 3-Methylcrotonyl-CoA + HCO3- <=> ADP + Orthophosphate + 3-Methylglutaconyl-CoA (R04138, EC 6.4.1.4). Catalysed by 3-methylcrotonyl-CoA carboxylase alpha subunit: accA1_1 (L103DPR2_00022); 3-methylcrotonyl-CoA carboxylase beta subunit: L103DPR2_00025.
7. 3-Methylglutaconyl-CoA <=> (S)-3-Hydroxy-3-methylglutaryl-CoA. (S)-3-Hydroxy-3-methylglutaryl-CoA <=> 3-Methylglutaconyl-CoA + H2O (R02085, EC 4.2.1.18). Catalysed by methylglutaconyl-CoA hydratase: menB (L103DPR2_00023).
8. (S)-3-Hydroxy-3-methylglutaryl-CoA => Acetoacetate. (S)-3-Hydroxy-3-methylglutaryl-CoA <=> Acetyl-CoA + Acetoacetate (R01360, EC 4.1.3.4). Catalysed by hydroxymethylglutaryl-CoA lyase: yngG_1 (L103DPR2_00020), yngG_2 (L103DPR2_00601), yngG_3 (L103DPR2_00902).

Reaction sequence 2 (genes listed for only part of it)
1. Propanoyl-CoA => (S)-Methylmalonyl-CoA. ATP + Propanoyl-CoA + HCO3- <=> ADP + Orthophosphate + (S)-Methylmalonyl-CoA (R01859, EC 6.4.1.3). Catalysed by propionyl-CoA carboxylase alpha subunit: accA1_2 (L103DPR2_01583); propionyl-CoA carboxylase beta subunit: accD5 (L103DPR2_01582).
2. (S)-Methylmalonyl-CoA <=> (R)-Methylmalonyl-CoA. Reaction R02765. No gene is listed for this step.
3. (R)-Methylmalonyl-CoA <=> Succinyl-CoA (R00833, EC 5.4.99.2). Catalysed by methylmalonyl-CoA mutase: scpA_3 (L103DPR2_01580).

Further reactions
(S)-2-Methylbutanoyl-CoA => 2-Methylbut-2-enoyl-CoA. (S)-2-Methylbutanoyl-CoA + Acceptor <=> 2-Methylbut-2-enoyl-CoA + Reduced acceptor (R03172, EC 1.3.8.1, 1.3.8.7). Catalysed by butyryl-CoA dehydrogenase: mmgC_2 (L103DPR2_00029); acyl-CoA dehydrogenase: mmgC_1, acdA_2, acrC_2, bbsG.
2-Methylbut-2-enoyl-CoA => (2S,3S)-3-Hydroxy-2-methylbutanoyl-CoA. (2S,3S)-3-Hydroxy-2-methylbutanoyl-CoA <=> 2-Methylbut-2-enoyl-CoA + H2O (R04204, EC 4.2.1.17). Catalysed by enoyl-CoA hydratase: echA8_2 (L103DPR2_02586).
2-Methylacetoacetyl-CoA => Propanoyl-CoA + Acetyl-CoA. Propanoyl-CoA + Acetyl-CoA <=> CoA + 2-Methylacetoacetyl-CoA (R00927, EC 2.3.1.16). Catalysed by acetyl-CoA acyltransferase: fadA (L103DPR2_01798).
Acetyl-CoA <=> Acetoacetyl-CoA. 2 Acetyl-CoA <=> CoA + Acetoacetyl-CoA (R00238, EC 2.3.1.16, 2.3.1.9). Catalysed by acetyl-CoA C-acetyltransferase: thlA_1 (L103DPR2_00031), bktB_1 (L103DPR2_01475), thlA_2 (L103DPR2_01575), bktB_2 (L103DPR2_02293); acetyl-CoA acyltransferase: fadA.
2-Methylpropanoyl-CoA => 2-Methylprop-2-enoyl-CoA. 2-Methylpropanoyl-CoA + Acceptor <=> 2-Methylprop-2-enoyl-CoA + Reduced acceptor (R02661, EC 1.3.8.1, 1.3.8.7). Catalysed by butyryl-CoA dehydrogenase: mmgC_2; acyl-CoA dehydrogenase: mmgC_1, acdA_2, acrC_2, bbsG.
2-Methylprop-2-enoyl-CoA => (S)-3-Hydroxyisobutyryl-CoA. 2-Methylprop-2-enoyl-CoA + H2O <=> (S)-3-Hydroxyisobutyryl-CoA (R04224, EC 4.2.1.17). Catalysed by enoyl-CoA hydratase: echA8_2.
(S)-Methylmalonate semialdehyde => Methylmalonate. (S)-Methylmalonate semialdehyde + NAD+ + H2O <=> Methylmalonate + NADH + H+ (R03869, EC 1.2.1.3). Catalysed by aldehyde dehydrogenase (NAD+): puuC (L103DPR2_01550).
Methylmalonate => (R)-Methylmalonyl-CoA. Methylmalonate + CoA + ATP <=> (R)-Methylmalonyl-CoA + AMP + Diphosphate (R03383, EC 6.2.1.-). Catalysed by malonyl-CoA/methylmalonyl-CoA synthetase: lcfB_1 (L103DPR2_02108).
3-Methylcrotonyl-CoA <=> 3-Hydroxyisovaleryl-CoA. 3-Hydroxyisovaleryl-CoA <=> 3-Methylcrotonyl-CoA + H2O (R04137, EC 4.2.1.17). Catalysed by enoyl-CoA hydratase: echA8_2.
Acetoacetate <=> Acetoacetyl-CoA. Succinyl-CoA + Acetoacetate <=> Succinate + Acetoacetyl-CoA (R00410, EC 2.8.3.5). Catalysed by 3-oxoacid CoA-transferase subunit A: scoA (L103DPR2_02252); 3-oxoacid CoA-transferase subunit B: scoB (L103DPR2_02251).
Acetoacetate => Acetoacetyl-CoA. ATP + Acetoacetate + CoA <=> AMP + Diphosphate + Acetoacetyl-CoA (R01357, EC 6.2.1.16). Catalysed by acetoacetyl-CoA synthetase: acsA_1 (L103DPR2_00314).
L-Valine <=> 3-Methyl-2-oxobutanoic acid. L-Valine + 2-Oxoglutarate <=> 3-Methyl-2-oxobutanoic acid + L-Glutamate (R01214, EC 2.6.1.42). Catalysed by branched-chain amino acid aminotransferase: ilvE.
2-Methyl-3-oxopropanoate => Propanoyl-CoA. 2-Methyl-3-oxopropanoate + CoA + NAD+ <=> Propanoyl-CoA + CO2 + NADH + H+ (R00922, EC 1.2.1.27). Catalysed by malonate-semialdehyde dehydrogenase (acetylating) / methylmalonate-semialdehyde dehydrogenase: mmsA (L103DPR2_00341).
L-Isoleucine <=> (S)-3-Methyl-2-oxopentanoic acid. L-Isoleucine + 2-Oxoglutarate <=> (S)-3-Methyl-2-oxopentanoic acid + L-Glutamate (R02199, EC 2.6.1.42). Catalysed by branched-chain amino acid aminotransferase: ilvE.
L-3-Aminoisobutanoate <=> (S)-Methylmalonate semialdehyde. L-Alanine + (S)-Methylmalonate semialdehyde <=> Pyruvate + L-3-Aminoisobutanoate (R04187, EC 2.6.1.18). Catalysed by beta-alanine--pyruvate transaminase: L103DPR2_00443.

Other genes on the map
garR (L103DPR2_00438): 2-hydroxy-3-oxopropionate reductase

Name of this pathway: Valine, leucine and isoleucine degradation - Limnohabitans sp. 103DPR2
KEGG pathway lim00280
Class: Metabolism > Amino acid metabolism
